# Degradation of flavonoids - Escherichia coli K-12 C3026
KEGG pathway ecoc00946
Organism: Escherichia coli K-12 C3026 (Prokaryotes > Bacteria > Enterobacteria > Escherichia)
The steps and any description are KEGG's general ones. This genome's genes are matched to them by orthology.
Class: Metabolism > Biosynthesis of other secondary metabolites

Reactions:
Daidzin => Daidzein. Daidzin + H2O <=> Daidzein + beta-D-Glucose (R13051, EC 3.2.1.21). Catalysed by beta-glucosidase: C3026_11955.
Genistin => Genistein. Genistin + H2O <=> Genistein + beta-D-Glucose (R13052, EC 3.2.1.21). Catalysed by beta-glucosidase: C3026_11955.
Isoquercitrin => Quercetin. Isoquercitrin + H2O <=> Quercetin + beta-D-Glucose (R13065, EC 3.2.1.21). Catalysed by beta-glucosidase: C3026_11955.
Naringenin 7-O-beta-D-glucoside => Naringenin. Naringenin 7-O-beta-D-glucoside + H2O <=> Naringenin + beta-D-Glucose (R13081, EC 3.2.1.21). Catalysed by beta-glucosidase: C3026_11955.
